Path2Models BMID000000142333: Phosphonate and phosphinate metabolism
Organism: Lactobacillus delbrueckii subsp. bulgaricus (strain 2038)
1 reaction and 1 gene.
The model assigns no subsystems; reactions are grouped by the KEGG pathway of their KEGG reaction, so a group may be only a fragment of its pathway. Arrows are two-way because the pipeline did not curate directions.

1. acetyl-CoA:demethylphosphinothricin N-acetyltransferase, EC 2.3.1.-
   H(+) + CoA + N-acetyl demethylphosphinothricin <-> acetyl-CoA(4-) + demethyl-phosphinothricin  (intracellular)
   Genes: LBU_0993